One subsystem of AGORA2 Mycobacterium abscessus 3A 0122 S, a genome-scale metabolic model of Mycobacterium abscessus 3A 0122 S, version 2.01: 18 reactions and 16 genes.
Reactions are grouped by the subsystem they have in other AGORA2 strains.

reaction | equation | compartment | EC | gene rule | PMID
Deoxyribokinase | ATP + 2-deoxy-D-ribose => 2-deoxy-D-ribose 5-phosphate(2-) + ADP + H+ | cytoplasm | 2.7.1.15 | HK02_RS18910 | -
2-Deoxy-D-ribose-5-phosphate acetaldehyde-lyase | 2-deoxy-D-ribose 5-phosphate(2-) <=> Acetaldehyde + Glyceraldehyde 3-phosphate | cytoplasm | 4.1.2.4 | HK02_RS05270 | -
Transaldolase | Glyceraldehyde 3-phosphate + Sedoheptulose 7-phosphate <=> D-Erythrose 4-phosphate + D-Fructose 6-phosphate | cytoplasm | 2.2.1.2 | 1001716.3.2395_41.peg | -
Sedoheptulose 1,7-bisphosphate D-glyceraldehyde-3-phosphate-lyase | Sedoheptulose 1,7-bisphosphate <=> Dihydroxyacetone phosphate + D-Erythrose 4-phosphate | cytoplasm | 4.1.2.13 | HK02_RS04390 | -
Transketolase | D-Erythrose 4-phosphate + D-xylulose 5-phosphate(2-) <=> D-Fructose 6-phosphate + Glyceraldehyde 3-phosphate | cytoplasm | 2.2.1.1 | 1001716.3.2394_42.peg | -
Transketolase | alpha-D-Ribose 5-phosphate + D-xylulose 5-phosphate(2-) <=> Glyceraldehyde 3-phosphate + Sedoheptulose 7-phosphate | cytoplasm | 2.2.1.1 | 1001716.3.2394_42.peg | -
ATPSedoheptulose 7-phosphate 1-phosphotransferase | ATP + Sedoheptulose 7-phosphate => ADP + H+ + Sedoheptulose 1,7-bisphosphate | cytoplasm | 2.7.1.11 | HK02_RS10585 | -
beta-D-Glucose-6-phosphateNADP+ 1-oxoreductase | beta-D-glucose 6-phosphate + NADP+ <=> 6-phospho-D-glucono-1,5-lactone + H+ + NADPH | cytoplasm | 1.1.1.49 | 1001716.3.2396_46.peg | -
6-Phosphogluconolactonase | 6-phospho-D-glucono-1,5-lactone + H2O => 6-Phospho-D-gluconate + H+ | cytoplasm | 3.1.1.31 | 1001716.3.2398_31.peg | -
Phosphogluconate Dehydrogenase | 6-Phospho-D-gluconate + NADP+ => CO2 + NADPH + D-ribulose 5-phosphate(2-) | cytoplasm | 1.1.1.351, 1.1.1.44 | 1001716.3.2004_18.peg or 1001716.3.5053_18.peg | -
Ribulose 5-Phosphate 3-Epimerase | D-ribulose 5-phosphate(2-) <=> D-xylulose 5-phosphate(2-) | cytoplasm | 5.1.3.1 | HK02_RS13340 | -
D-Xylulose 5-phosphate D-glyceraldehyde-3-phosphate-lyase | phosphate + D-xylulose 5-phosphate(2-) => Acetyl phosphate + Glyceraldehyde 3-phosphate + H2O | cytoplasm | 4.1.2.22 | HK02_RS14955 | -
Ribose-5-Phosphate Isomerase | alpha-D-Ribose 5-phosphate <=> D-ribulose 5-phosphate(2-) | cytoplasm | 5.3.1.6 | 1001716.3.1195_40.peg | -
phosphogluconate dehydrogenase, NAD-dependent | 6-Phospho-D-gluconate + NAD+ => CO2 + NADH + D-ribulose 5-phosphate(2-) | cytoplasm | - | 1001716.3.4970_19.peg | -
glucose 6-phosphate dehydrogenase | D-Glucose 6-phosphate + NADP+ => 6-phospho-D-glucono-1,5-lactone + H+ + NADPH | cytoplasm | - | 1001716.3.2396_46.peg | -
gluconokinase | ATP + D-gluconate => 6-Phospho-D-gluconate + ADP + H+ | cytoplasm | 2.7.1.12 | HK02_RS09105 | -
Ribokinase | ATP + D-ribose => ADP + H+ + alpha-D-Ribose 5-phosphate | cytoplasm | 2.7.1.15 | HK02_RS18910 | -
Phosphoribosylpyrophosphate Synthetase | ATP + alpha-D-Ribose 5-phosphate <=> AMP + H+ + 5-Phospho-alpha-D-ribose 1-diphosphate | cytoplasm | 2.7.6.1 | HK02_RS21645 | -

Subsystem: Pentose phosphate pathway